AGORA2 Staphylococcus epidermidis NIHLM023: Histidine metabolism
Organism: Staphylococcus epidermidis NIHLM023
13 reactions and 19 genes.

reaction | equation | compartment | EC | gene rule | PMID
ATPPRT: ATP phosphoribosyltransferase | ATP + 5-Phospho-alpha-D-ribose 1-diphosphate → Diphosphate + 1-(5-Phosphoribosyl)-ATP | cytosol | 2.4.2.17 | 979211.3.538_1.peg or 979211.3.539_2.peg | -
PRATPP: phosphoribosyl-ATP pyrophosphatase | Water + 1-(5-Phosphoribosyl)-ATP → proton + Diphosphate + 1-(5-Phosphoribosyl)-AMP | cytosol | 3.6.1.31 | 979211.3.532_5_4.peg | -
PRAMPC: phosphoribosyl-AMP cyclohydrolase | Water + 1-(5-Phosphoribosyl)-AMP → 1-(5-Phosphoribosyl)-5-[(5-phosphoribosylamino)methylideneamino]imidazole-4-carboxamide | cytosol | 3.5.4.19 | 979211.3.532_5_4.peg | -
PRMICI: 1-(5-phosphoribosyl)-5-[(5-phosphoribosylamino)methylideneamino)imidazole-4-carboxamide isomerase | 1-(5-Phosphoribosyl)-5-[(5-phosphoribosylamino)methylideneamino]imidazole-4-carboxamide ⇌ 5-[(5-phospho-1-deoxyribulos-1-ylamino)methylideneamino]-1-(5-phosphoribosyl)imidazole-4-carboxamide | cytosol | 5.3.1.16 | 979211.3.534_6.peg | -
IG3PS: Imidazole-glycerol-3-phosphate synthase | L-glutamine + 5-[(5-phospho-1-deoxyribulos-1-ylamino)methylideneamino]-1-(5-phosphoribosyl)imidazole-4-carboxamide → 5-Amino-1-(5-Phospho-D-ribosyl)imidazole-4-carboxamide + D-erythro-1-(Imidazol-4-yl)glycerol 3-phosphate + L-glutamate + proton | cytosol | 2.4.2.- | 979211.3.535_7.peg | -
IGPDH: imidazoleglycerol-phosphate dehydratase | D-erythro-1-(Imidazol-4-yl)glycerol 3-phosphate → Water + 3-(Imidazol-4-yl)-2-oxopropyl phosphate | cytosol | 4.2.1.19 | 979211.3.536_8.peg | -
FGLU: formimidoylglutamase | N-Formimidoyl-L-glutamate + Water + proton → Formamide + L-glutamate | cytosol | 3.5.3.8 | HMPREF9983_RS00870 or HMPREF9983_RS05105 | -
HISTD: histidinol dehydrogenase | Water + L-Histidinol + 2 Nicotinamide adenine dinucleotide → 3 proton + L-histidine + 2 Nicotinamide adenine dinucleotide - reduced | cytosol | 1.1.1.23 | 979211.3.537_15.peg | -
HISTDOX: L-histidinol:NAD+ oxidoreductase | L-Histidinol + Nicotinamide adenine dinucleotide ⇌ proton + L-Histidinal + Nicotinamide adenine dinucleotide - reduced | cytosol | - | (WP_002446915.1 or HMPREF9983_RS09170) or (WP_002446915.1 or HMPREF9983_RS09170) | -
HISTLOX: L-histidinal:NAD+ oxidoreductase | Water + L-Histidinal + Nicotinamide adenine dinucleotide → 2 proton + L-histidine + Nicotinamide adenine dinucleotide - reduced | cytosol | - | (WP_002446915.1 or HMPREF9983_RS09170) or (HMPREF9983_RS09170 or WP_002446915.1) | -
IMACTD: Imidazole Acetaldeyde Dehydrogenase | Water + imidazole-4-acetaldehyde + Nicotinamide adenine dinucleotide → 2 proton + imidazol-4-ylacetate + Nicotinamide adenine dinucleotide - reduced | cytosol | 1.2.1.3 | WP_002475118.1 or WP_002447113.1 or HMPREF9983_RS02795 or WP_002475465.1 or HMPREF9983_RS01845 or WP_002490522.1 | -
INHINDH: iad[c] amidohydrolase | Water + Indole-3-acetamide → indole-3-acetate + Ammonium | cytosol | 3.5.1.4 | HMPREF9983_RS02675 | -
NFASPAH: N-Formyl-L-aspartate amidohydrolase | Water + N-Formyl-L-aspartate ⇌ L-aspartate + Formate | cytosol | - | HMPREF9983_RS02805 | -